1-Acyl-sn-glycero-3-phosphoglycerol (N-C12:0) metabolism (SMP0699055)

Organism: Yersinia enterocolitica
Category: Metabolite Pathway / Metabolic
Propagated by homology from SMP0653493

Summary:
The metabolism of 1-Acyl-sn-glycero-3-phosphoethanolamine compounds represents a tightly coordinated sequence of biosynthetic and degradative processes that connect lipid metabolism with central carbon pathways such as glycolysis. The pathway typically begins with the formation of glycerol 3-phosphate, generated through the NADPH-dependent reduction of dihydroxyacetone phosphate (DHAP) by glycerol-3-phosphate dehydrogenase, linking the lipid pathway to glycolytic intermediates. This glycerol 3-phosphate then serves as a foundational scaffold for phospholipid biosynthesis. In the first acylation step, glycerol-3-phosphate acyltransferase transfers an acyl group from a corresponding acyl-CoA (such as lauroyl-, myristoyl-, or palmitoyl-CoA) to the sn-1 position, producing a lysophosphatidic acid (LysoPA) species. A second acyl chain, typically unsaturated, is added at the sn-2 position by 1-acylglycerol-3-phosphate O-acyltransferase, forming a fully acylated phosphatidic acid (PA). This PA is then activated by CDP-diglyceride synthetase using cytidine triphosphate (CTP) to yield CDP-diacylglycerol (CDP-DG), a key intermediate in the biosynthesis of phospholipids. Through the action of phosphatidylserine synthase, L-serine is incorporated to form phosphatidylserine (PS), which is subsequently decarboxylated by phosphatidylserine decarboxylase to produce phosphatidylethanolamine (PE). This PE can then undergo N-acylation of its ethanolamine headgroup, catalyzed by phospholipase A1, which transfers an additional acyl group (often saturated) from an acyl-CoA to form 1-Acyl-sn-glycero-3-phosphoethanolamine (N-acyl-PE). At this point, the N-acyl-PE molecule may function as a membrane-associated signaling or structural lipid. However, it can also be routed back into central metabolism. Glycerophosphoryl diester phosphodiesterase hydrolyzes the compound to yield 1-acyl-sn-glycerol 3-phosphate, ethanolamine, and a proton. The liberated ethanolamine is further catabolized by ethanolamine ammonia-lyase, which converts it into acetaldehyde and ammonia. Acetaldehyde is then oxidized by acetaldehyde dehydrogenase in the presence of NAD⁺ and Coenzyme A to form acetyl-CoA, a core metabolic intermediate that feeds directly into the TCA cycle or glycolysis via the acetyl-CoA.